A KEGG organism pathway
Organism: Sorex araneus (European shrew) (Eukaryotes > Animals > Mammals > Eulipotyphla) (part 8 of 14)
Genes are placed on KEGG's reference pathway by orthology. The organism may not use every step.

## Further reactions
  Cholesterol <=> Cholesterol sulfate. Cholesterol + 3'-Phosphoadenylyl sulfate <=> Cholesterol sulfate + Adenosine 3',5'-bisphosphate (R08977, EC 2.8.2.2). Catalysed by alcohol sulfotransferase: SULT2B1 (101557568).
  3alpha,7alpha-Dihydroxy-5beta-cholestane <=> 3alpha,7alpha,12alpha-Trihydroxy-5beta-cholestane. 3alpha,7alpha-Dihydroxy-5beta-cholestane + [Reduced NADPH---hemoprotein reductase] + Oxygen <=> 3alpha,7alpha,12alpha-Trihydroxy-5beta-cholestane + [Oxidized NADPH---hemoprotein reductase] + H2O (R07204, EC 1.14.14.139). Catalysed by sterol 12-alpha-hydroxylase: 101553886.
  Chenodeoxycholoyl-CoA <=> Chenodeoxycholate. Chenodeoxycholoyl-CoA + AMP + Diphosphate <=> Chenodeoxycholate + CoA + ATP (R08743, EC 6.2.1.7). Catalysed by solute carrier family 27 (fatty acid transporter), member 5: SLC27A5.
  Episterol <=> 5,7,24(28)-Ergostatrienol. Episterol + 2 Ferrocytochrome b5 + Oxygen + 2 H+ <=> 5,7,24(28)-Ergostatrienol + 2 Ferricytochrome b5 + 2 H2O (R07505). Catalysed by Delta7-sterol 5-desaturase: SC5D.
  24-Methylenecholesterol <=> 24-epi-Campesterol. 24-Methylenecholesterol + NADPH + H+ <=> 24-epi-Campesterol + NADP+ (R11096, EC 1.3.1.-). Catalysed by Delta24-sterol reductase: DHCR24.
  beta-Alanine <=> beta-Alanyl-L-lysine. ATP + L-Lysine + beta-Alanine <=> ADP + Orthophosphate + beta-Alanyl-L-lysine (R00910, EC 6.3.2.11). Catalysed by carnosine synthase: CARNS1 (101549931).
  beta-Alanine <=> Carnosine. ATP + L-Histidine + beta-Alanine <=> ADP + Orthophosphate + Carnosine (R01164, EC 6.3.2.11). Catalysed by carnosine synthase: CARNS1.
  Carnosine <=> beta-Alanyl-N(pi)-methyl-L-histidine. S-Adenosyl-L-methionine + Carnosine <=> S-Adenosyl-L-homocysteine + beta-Alanyl-N(pi)-methyl-L-histidine (R02144, EC 2.1.1.22). Catalysed by carnosine N-methyltransferase: CARNMT1 (101556723).
  beta-Alanine <=> Carnosine. Carnosine + H2O <=> beta-Alanine + L-Histidine (R01166, EC 3.4.13.18, 3.4.13.20). Catalysed by beta-Ala-His dipeptidase: CNDP1 (101537805); cytosolic nonspecific dipeptidase: CNDP2 (101538070).
  beta-Alanine + N(pi)-Methyl-L-histidine <=> beta-Alanyl-N(pi)-methyl-L-histidine. ATP + N(pi)-Methyl-L-histidine + beta-Alanine <=> ADP + Orthophosphate + beta-Alanyl-N(pi)-methyl-L-histidine (R03286, EC 6.3.2.11). Catalysed by carnosine synthase: CARNS1.
  beta-Alanine + N(pi)-Methyl-L-histidine <=> beta-Alanyl-N(pi)-methyl-L-histidine. beta-Alanyl-N(pi)-methyl-L-histidine + H2O <=> beta-Alanine + N(pi)-Methyl-L-histidine (R03288, EC 3.4.13.20). Catalysed by beta-Ala-His dipeptidase: CNDP1.
  3-Oxopropanoate <=> beta-Alanine. beta-Alanine + 2-Oxoglutarate <=> 3-Oxopropanoate + L-Glutamate (R00908, EC 2.6.1.19). Catalysed by 4-aminobutyrate aminotransferase / (S)-3-amino-2-methylpropionate transaminase: ABAT.
  Methylmalonate <=> (R)-Methylmalonyl-CoA. Methylmalonate + CoA + ATP <=> (R)-Methylmalonyl-CoA + AMP + Diphosphate (R03383, EC 6.2.1.-). Catalysed by malonyl-CoA/methylmalonyl-CoA synthetase: ACSF3 (101537950).
  Propanoyl-CoA <=> 2-Methylacetoacetyl-CoA. Propanoyl-CoA + Acetyl-CoA <=> CoA + 2-Methylacetoacetyl-CoA (R00927, EC 2.3.1.16). Catalysed by acetyl-CoA acyltransferase 2: ACAA2; acetyl-CoA acyltransferase: HADHB, 101556512; acetyl-CoA acyltransferase 1: ACAA1.
  Propanoyl-CoA <=> Enzyme N6-(S-propyldihydrolipoyl)lysine. Propanoyl-CoA + Enzyme N6-(dihydrolipoyl)lysine <=> CoA + Enzyme N6-(S-propyldihydrolipoyl)lysine (R10998, EC 2.3.1.168). Catalysed by 2-oxoisovalerate dehydrogenase E2 component (dihydrolipoyl transacylase): DBT.
  2,5-Dichloro-4-oxohex-2-enedioate <=> 2,5-Dichloro-carboxymethylenebut-2-en-4-olide. 2,5-Dichloro-carboxymethylenebut-2-en-4-olide + H2O <=> 2,5-Dichloro-4-oxohex-2-enedioate (R06835, EC 3.1.1.45). Catalysed by carboxymethylenebutenolidase: CMBL (101556522).
  L-Glutamate <=> L-Glutamine. L-Glutamine + H2O <=> L-Glutamate + Ammonia (R00256, EC 3.5.1.2, 6.3.5.5). Catalysed by glutaminase: GLS2 (101549515), GLS (101553914); carbamoyl-phosphate synthase / aspartate carbamoyltransferase / dihydroorotase: CAD.
  2-Oxoglutaramate <=> 2-Oxoglutarate. 2-Oxoglutaramate + H2O <=> 2-Oxoglutarate + Ammonia (R00269, EC 3.5.1.3). Catalysed by omega-amidase: NIT2 (101557146).
  L-Glutamate <=> (S)-1-Pyrroline-5-carboxylate. (S)-1-Pyrroline-5-carboxylate + NAD+ + 2 H2O <=> L-Glutamate + NADH + H+ (R00707, EC 1.2.1.88). Catalysed by 1-pyrroline-5-carboxylate dehydrogenase: ALDH4A1.
  2-Oxoglutarate <=> L-Glutamate. L-Glutamate + NAD+ + H2O <=> 2-Oxoglutarate + Ammonia + NADH + H+ (R00243, EC 1.4.1.3). Catalysed by glutamate dehydrogenase (NAD(P)+): GLUD1.
  Glycine + 2-Oxoglutarate <=> Glyoxylate + L-Glutamate. Glycine + H2O + Oxygen <=> Glyoxylate + Ammonia + Hydrogen peroxide (R00366, EC 1.4.3.3). Catalysed by D-amino-acid oxidase: DAO (101545597).
  Glyoxylate <=> Glycolate. Glycolate + NADP+ <=> Glyoxylate + NADPH + H+ (R00465, EC 1.1.1.79). Catalysed by glyoxylate/hydroxypyruvate reductase: GRHPR.
  (4R)-4-Hydroxy-2-oxoglutarate <=> L-erythro-4-Hydroxyglutamate. L-erythro-4-Hydroxyglutamate + 2-Oxoglutarate <=> (4R)-4-Hydroxy-2-oxoglutarate + L-Glutamate (R05052, EC 2.6.1.1). Catalysed by aspartate aminotransferase, cytoplasmic: GOT1L1, GOT1; aspartate aminotransferase, mitochondrial: GOT2.
  L-erythro-4-Hydroxyglutamate <=> L-1-Pyrroline-3-hydroxy-5-carboxylate. L-1-Pyrroline-3-hydroxy-5-carboxylate + NAD+ + 2 H2O <=> L-erythro-4-Hydroxyglutamate + NADH + H+ (R04444, EC 1.2.1.88). Catalysed by 1-pyrroline-5-carboxylate dehydrogenase: ALDH4A1.
  L-erythro-4-Hydroxyglutamate <=> L-1-Pyrroline-3-hydroxy-5-carboxylate. L-1-Pyrroline-3-hydroxy-5-carboxylate + NADP+ + 2 H2O <=> L-erythro-4-Hydroxyglutamate + NADPH + H+ (R04445, EC 1.2.1.88). Catalysed by 1-pyrroline-5-carboxylate dehydrogenase: ALDH4A1.
  L-erythro-4-Hydroxyglutamate <=> L-4-Hydroxyglutamate semialdehyde. L-erythro-4-Hydroxyglutamate + NADH + H+ <=> L-4-Hydroxyglutamate semialdehyde + NAD+ + H2O (R05051, EC 1.2.1.88). Catalysed by 1-pyrroline-5-carboxylate dehydrogenase: ALDH4A1.
  L-Serine + Glyoxylate <=> Glycine + Hydroxypyruvate. L-Serine + Pyruvate <=> Hydroxypyruvate + L-Alanine (R00585, EC 2.6.1.51). Catalysed by alanine-glyoxylate transaminase / serine-glyoxylate transaminase / serine-pyruvate transaminase: AGXT.
  Pyridoxine <=> Pyridoxine phosphate. ATP + Pyridoxine <=> ADP + Pyridoxine phosphate (R01909, EC 2.7.1.35). Catalysed by pyridoxine kinase: PDXK (101540794).
  Pyridoxine <=> Pyridoxine phosphate. Pyridoxine + Orthophosphate <=> Pyridoxine phosphate + H2O (R01911, EC 3.1.3.74). Catalysed by pyridoxal phosphate phosphatase PHOSPHO2: PHOSPHO2 (101553830).
  Hydroxypyruvate <=> 2-Hydroxy-3-oxopropanoate (R01394, EC 5.3.1.22). Catalysed by hydroxypyruvate isomerase: HYI (101539613).
  Glycine <=> L-2-Amino-3-oxobutanoic acid. Acetyl-CoA + Glycine <=> CoA + L-2-Amino-3-oxobutanoic acid (R00371, EC 2.3.1.29). Catalysed by glycine C-acetyltransferase: GCAT (101543309).
  L-Threonine <=> L-2-Amino-3-oxobutanoic acid. L-Threonine + NAD+ <=> L-2-Amino-3-oxobutanoic acid + NADH + H+ (R01465, EC 1.1.1.103). Catalysed by threonine 3-dehydrogenase: 101550091.
  L-Aspartate <=> N-Acetyl-L-aspartate. Acetyl-CoA + L-Aspartate <=> CoA + N-Acetyl-L-aspartate (R00487, EC 2.3.1.17). Catalysed by aspartate N-acetyltransferase: ASPNAT (101552313).
  L-Aspartate <=> N-Acetyl-L-aspartate. N-Acetyl-L-aspartate + H2O <=> Acetate + L-Aspartate (R00488, EC 3.5.1.15). Catalysed by aspartoacylase: ASPA (101538517).
  D-Aspartate <=> Oxaloacetate. D-Aspartate + H2O + Oxygen <=> Oxaloacetate + Ammonia + Hydrogen peroxide (R00359, EC 1.4.3.1). Catalysed by D-aspartate oxidase: DDO (101557509).
  Acetate <=> Acetyl-CoA. Acetyl-CoA + H2O <=> CoA + Acetate (R00227, EC 3.1.2.1). Catalysed by acetyl-CoA hydrolase: ACOT12 (101543838).
  Acetate <=> Acetyl adenylate. ATP + Acetate <=> Diphosphate + Acetyl adenylate (R00316, EC 6.2.1.1). Catalysed by acetyl-CoA synthetase: ACSS1, ACSS2.
  Acetyl adenylate <=> Acetyl-CoA. Acetyl adenylate + CoA <=> AMP + Acetyl-CoA (R00236, EC 6.2.1.1). Catalysed by acetyl-CoA synthetase: ACSS1, ACSS2.
  Acetaldehyde <=> Acetate. Acetaldehyde + NAD+ + H2O <=> Acetate + NADH + H+ (R00710, EC 1.2.1.3). Catalysed by aldehyde dehydrogenase (NAD+): ALDH1B1, ALDH3A2, ALDH16A1, ALDH2; aldehyde dehydrogenase family 9 member A1: ALDH9A1; aldehyde dehydrogenase family 7 member A1: ALDH7A1.
  Pyruvate <=> (R)-Lactate. (R)-Lactate + 2 Ferricytochrome c <=> Pyruvate + 2 Ferrocytochrome c + 2 H+ (R00197, EC 1.1.2.4). Catalysed by D-lactate dehydrogenase (cytochrome): LDHD (101557920).
  Acetyl phosphate <=> Acetate. Acetyl phosphate + H2O <=> Acetate + Orthophosphate (R00317, EC 3.6.1.7). Catalysed by acylphosphatase: ACYP1 (101544353), ACYP2 (101552659).
  Pyruvate <=> Acetyl-CoA. Pyruvate + CoA + NAD+ <=> Acetyl-CoA + CO2 + NADH + H+ (R00209, EC 1.2.1.104). Catalysed by pyruvate dehydrogenase E1 component subunit alpha: PDHA1 (101542247); pyruvate dehydrogenase E1 component subunit beta: PDHB (101557550); dihydrolipoyl dehydrogenase: DLD; pyruvate dehydrogenase E2 component (dihydrolipoyllysine-residue acetyltransferase): DLAT (101558492).
  Pyruvate <=> (S)-Lactate. (S)-Lactate + NAD+ <=> Pyruvate + NADH + H+ (R00703, EC 1.1.1.27). Catalysed by L-lactate dehydrogenase: LDHB (101537121), LDHA (101547049), LDHC (101547494), 105942796.
  Pyruvate <=> L-Cysteine. L-Cysteine + H2O <=> Hydrogen sulfide + Pyruvate + Ammonia (R00782, EC 4.4.1.1, 4.4.1.13). Catalysed by kynurenine---oxoglutarate transaminase / cysteine-S-conjugate beta-lyase / glutamine---phenylpyruvate transaminase: KYAT3, KYAT1; cystathionine gamma-lyase: CTH.
  L-Cystine <=> Thiocysteine. L-Cystine + H2O <=> Pyruvate + Ammonia + Thiocysteine (R02408, EC 4.4.1.1, 4.4.1.13). Catalysed by kynurenine---oxoglutarate transaminase / cysteine-S-conjugate beta-lyase / glutamine---phenylpyruvate transaminase: KYAT3, KYAT1; cystathionine gamma-lyase: CTH.
  L-Cysteate <=> 3-Sulfopyruvate. L-Cysteate + 2-Oxoglutarate <=> 3-Sulfopyruvate + L-Glutamate (R02433, EC 2.6.1.1). Catalysed by aspartate aminotransferase, cytoplasmic: GOT1L1, GOT1; aspartate aminotransferase, mitochondrial: GOT2.
  Pyruvate <=> Mercaptopyruvate. Mercaptopyruvate + Thioredoxin <=> Hydrogen sulfide + Pyruvate + Thioredoxin disulfide (R03105, EC 2.8.1.2). Catalysed by thiosulfate/3-mercaptopyruvate sulfurtransferase: TST (101539600), MPST (101554576).
  Mercaptopyruvate <=> L-Cysteine. L-Cysteine + 2-Oxoglutarate <=> Mercaptopyruvate + L-Glutamate (R00895, EC 2.6.1.3). Catalysed by cysteine transaminase: CISD1 (101542133).
  3-Sulfinylpyruvate <=> 3-Sulfino-L-alanine. 3-Sulfino-L-alanine + 2-Oxoglutarate <=> 3-Sulfinylpyruvate + L-Glutamate (R02619, EC 2.6.1.1). Catalysed by aspartate aminotransferase, cytoplasmic: GOT1L1, GOT1; aspartate aminotransferase, mitochondrial: GOT2.
  3-Sulfino-L-alanine <=> L-Cysteine. L-Cysteine + Oxygen <=> 3-Sulfino-L-alanine (R00893, EC 1.13.11.20). Catalysed by cysteine dioxygenase: CDO1 (101558641).
  L-Cysteine + [Enzyme]-cysteine <=> [Enzyme]-S-sulfanylcysteine. [Enzyme]-cysteine + L-Cysteine <=> [Enzyme]-S-sulfanylcysteine + L-Alanine (R07460, EC 2.8.1.7). Catalysed by cysteine desulfurase: NFS1 (101541790).
  3-Sulfino-L-alanine <=> Hypotaurine. 3-Sulfino-L-alanine <=> Hypotaurine + CO2 (R02466, EC 4.1.1.15, 4.1.1.29). Catalysed by glutamate decarboxylase: GAD2, GAD1; sulfinoalanine decarboxylase / aspartate 1-decarboxylase: CSAD, GADL1.
  Taurine <=> L-Cysteate. L-Cysteate <=> Taurine + CO2 (R01682, EC 4.1.1.15, 4.1.1.29). Catalysed by glutamate decarboxylase: GAD2, GAD1; sulfinoalanine decarboxylase / aspartate 1-decarboxylase: CSAD, GADL1.
  Hypotaurine <=> Taurine. Hypotaurine + NADPH + H+ + Oxygen <=> Taurine + NADP+ + H2O (R12959, EC 1.8.1.-). Catalysed by dimethylaniline monooxygenase (N-oxide forming) / hypotaurine monooxygenase: FMO3 (101543920), FMO1 (101544182), FMO4 (101544444), 101547604, FMO5 (101551520), FMO2 (101554148).
  Mercaptopyruvate <=> L-Cysteine. L-Cysteine + 2-Oxoglutarate <=> Mercaptopyruvate + Glutamate (R00896, EC 2.6.1.1). Catalysed by aspartate aminotransferase, cytoplasmic: GOT1L1, GOT1; aspartate aminotransferase, mitochondrial: GOT2.
  Phosphoenolpyruvate <=> Pyruvate. Nucleoside triphosphate + Pyruvate <=> NDP + Phosphoenolpyruvate (R02320, EC 2.7.1.40). Catalysed by pyruvate kinase: PKM; pyruvate kinase isozymes R/L: PKLR.
  Oxaloacetate <=> L-Aspartate. L-Aspartate + H2O + Oxygen <=> Oxaloacetate + Ammonia + Hydrogen peroxide (R00357, EC 1.4.3.2). Catalysed by L-amino-acid oxidase: IL4I1.
  2-Oxoglutarate <=> Succinyl-CoA. 2-Oxoglutarate + CoA + NAD+ <=> Succinyl-CoA + CO2 + NADH + H+ (R08549, EC 1.2.1.105). Catalysed by 2-oxoglutarate dehydrogenase E1 component: OGDH, OGDHL; dihydrolipoyl dehydrogenase: DLD; 2-oxoglutarate dehydrogenase E2 component (dihydrolipoamide succinyltransferase): DLST.
  D-Glutamate <=> D-Glutamine. D-Glutamine + H2O <=> D-Glutamate + Ammonia (R01579, EC 3.5.1.2). Catalysed by glutaminase: GLS2, GLS.
  D-Glutamate <=> 5-Oxo-D-proline. D-Glutamate <=> 5-Oxo-D-proline + H2O (R01583, EC 4.2.1.48). Catalysed by D-glutamate cyclase: DGLUCY (101546022).
  trans,trans-Farnesyl diphosphate <=> Squalene. 2 trans,trans-Farnesyl diphosphate + NADPH + H+ <=> Squalene + 2 Diphosphate + NADP+ (R06223, EC 2.5.1.21). Catalysed by farnesyl-diphosphate farnesyltransferase: FDFT1.
  Lanosterol <=> 4,4-Dimethyl-5alpha-cholesta-8,14,24-trien-3beta-ol. Lanosterol + 6 Reduced ferredoxin + 6 H+ + 3 Oxygen <=> 4,4-Dimethyl-5alpha-cholesta-8,14,24-trien-3beta-ol + Formate + 6 Oxidized ferredoxin + 4 H2O (R12323, EC 1.14.15.36). Catalysed by sterol 14alpha-demethylase: 101554364.
  Zymosterol <=> 5alpha-Cholesta-7,24-dien-3beta-ol (R04804, EC 5.3.3.5). Catalysed by cholestenol Delta-isomerase: EBP.
  Desmosterol <=> Cholesterol. Cholesterol + NADP+ <=> Desmosterol + H+ + NADPH (R01457, EC 1.3.1.72). Catalysed by Delta24-sterol reductase: DHCR24.
  7-Dehydrodesmosterol <=> 7-Dehydrocholesterol. 7-Dehydrodesmosterol + NADPH + H+ <=> 7-Dehydrocholesterol + NADP+ (R07507, EC 1.3.1.72). Catalysed by Delta24-sterol reductase: DHCR24.
  Lathosterol <=> 5alpha-Cholesta-7,24-dien-3beta-ol. Lathosterol + NADP+ <=> 5alpha-Cholesta-7,24-dien-3beta-ol + NADPH + H+ (R05703, EC 1.3.1.72). Catalysed by Delta24-sterol reductase: DHCR24.
  2-Methylpropanoyl-CoA <=> 2-Methylprop-2-enoyl-CoA. 2-Methylpropanoyl-CoA + Acceptor <=> 2-Methylprop-2-enoyl-CoA + Reduced acceptor (R02661, EC 1.3.8.1, 1.3.8.5, 1.3.8.7, 1.3.99.-). Catalysed by butyryl-CoA dehydrogenase: ACADS; acyl-CoA dehydrogenase: ACADM; short-chain 2-methylacyl-CoA dehydrogenase: ACADSB; isobutyryl-CoA dehydrogenase: ACAD8 (101547170).
  2-Methylprop-2-enoyl-CoA <=> (S)-3-Hydroxyisobutyryl-CoA. 2-Methylprop-2-enoyl-CoA + H2O <=> (S)-3-Hydroxyisobutyryl-CoA (R04224, EC 4.2.1.17). Catalysed by enoyl-CoA hydratase: ECHS1; enoyl-CoA hydratase / 3-hydroxyacyl-CoA dehydrogenase / 3,2-trans-enoyl-CoA isomerase: EHHADH; enoyl-CoA hydratase / long-chain 3-hydroxyacyl-CoA dehydrogenase: HADHA.
  (S)-3-Hydroxyisobutyryl-CoA <=> (S)-3-Hydroxyisobutyrate. (S)-3-Hydroxyisobutyryl-CoA + H2O <=> CoA + (S)-3-Hydroxyisobutyrate (R05064, EC 3.1.2.4). Catalysed by 3-hydroxyisobutyryl-CoA hydrolase: 101546265, HIBCH.
  (S)-3-Hydroxyisobutyrate <=> (S)-Methylmalonate semialdehyde. (S)-3-Hydroxyisobutyrate + NAD+ <=> (S)-Methylmalonate semialdehyde + NADH + H+ (R05066, EC 1.1.1.31). Catalysed by 3-hydroxyisobutyrate dehydrogenase: HIBADH (101555186).
  (S)-Methylmalonate semialdehyde <=> Propanoyl-CoA. (S)-Methylmalonate semialdehyde + CoA + NAD+ <=> Propanoyl-CoA + CO2 + NADH + H+ (R00935, EC 1.2.1.27). Catalysed by malonate-semialdehyde dehydrogenase (acetylating) / methylmalonate-semialdehyde dehydrogenase: ALDH6A1, 105943337.
  (S)-Methylmalonate semialdehyde <=> Methylmalonate. (S)-Methylmalonate semialdehyde + NAD+ + H2O <=> Methylmalonate + NADH + H+ (R03869, EC 1.2.1.3). Catalysed by aldehyde dehydrogenase (NAD+): ALDH1B1, ALDH3A2, ALDH16A1, ALDH2; aldehyde dehydrogenase family 9 member A1: ALDH9A1; aldehyde dehydrogenase family 7 member A1: ALDH7A1.
  (S)-Methylmalonate semialdehyde <=> Methylmalonate. Methylmalonate + Hydrogen peroxide <=> (S)-Methylmalonate semialdehyde + Oxygen + H2O (R03871, EC 1.2.3.1). Catalysed by aldehyde oxidase: AOX1, 101540787, 101541048.
  (S)-Methylmalonate semialdehyde <=> L-3-Aminoisobutanoate. L-3-Aminoisobutanoate + 2-Oxoglutarate <=> (S)-Methylmalonate semialdehyde + L-Glutamate (R04188, EC 2.6.1.22). Catalysed by 4-aminobutyrate aminotransferase / (S)-3-amino-2-methylpropionate transaminase: ABAT.
  2-Methylpropanoyl-CoA <=> [Dihydrolipoyllysine-residue (2-methylpropanoyl)transferase] S-(2-methylpropanoyl)dihydrolipoyllysine. 2-Methylpropanoyl-CoA + Enzyme N6-(dihydrolipoyl)lysine <=> CoA + [Dihydrolipoyllysine-residue (2-methylpropanoyl)transferase] S-(2-methylpropanoyl)dihydrolipoyllysine (R02662, EC 2.3.1.168). Catalysed by 2-oxoisovalerate dehydrogenase E2 component (dihydrolipoyl transacylase): DBT.
  (9Z,12Z,15Z)-Octadecatrienoic acid <=> Phosphatidylcholine. Phosphatidylcholine + H2O <=> 1-Acyl-sn-glycero-3-phosphocholine + (9Z,12Z,15Z)-Octadecatrienoic acid (R07859, EC 3.1.1.4). Catalysed by secretory phospholipase A2: PLA2G3 (101538123), PLA2G10 (101540099), 101540453, PLA2G12A (101540487), 101540825, 101542848, PLA2G2E (101544936), PLA2G5 (101545468), PLA2G2D (101545998), PLA2G2F (101546266), PLA2G2C (101546530), 101558750, PLA2G12B (101559338); phospholipase B1, membrane-associated: 101544658, 101550276, 101550540, 101553468; cytosolic phospholipase A2: PLA2G4A (101543498), PLA2G4B (101555205), PLA2G4D (101555471), PLA2G4F (101555733), PLA2G4E (101557523); calcium-independent phospholipase A2: PLA2G6 (101557528); HRAS-like suppressor 3: 105943339, 105943340.
  Phosphatidylcholine <=> Phosphatidate. Phosphatidylcholine + H2O <=> Phosphatidate + Choline (R01310, EC 3.1.4.4). Catalysed by phospholipase D1/2: PLD1 (101538228), PLD2 (101550489); phospholipase D3/4: PLD4 (101556779), PLD3 (101558469).
  Phosphatidylcholine <=> Phosphatidylserine. Phosphatidylcholine + L-Serine <=> Phosphatidylserine + Choline (R07377). Catalysed by phosphatidylserine synthase 1: PTDSS1 (101541211).
  (9Z,12Z,15Z)-Octadecatrienoic acid <=> Phosphatidylcholine. Phosphatidylcholine + H2O <=> 2-Acyl-sn-glycero-3-phosphocholine + (9Z,12Z,15Z)-Octadecatrienoic acid (R07860, EC 3.1.1.32). Catalysed by HRAS-like suppressor 3: 105943339, 105943340.
  Phenylpyruvate <=> 2-Hydroxyphenylacetate. Phenylpyruvate + Oxygen <=> 2-Hydroxyphenylacetate + CO2 (R01372, EC 1.13.11.27). Catalysed by 4-hydroxyphenylpyruvate dioxygenase: HPD.
  Phenylpyruvate <=> 2-Hydroxy-3-phenylpropenoate (R01378, EC 5.3.2.1). Catalysed by phenylpyruvate tautomerase: MIF (101543991).
  L-Phenylalanine <=> Phenylpyruvate. L-Phenylalanine + H2O + Oxygen <=> Phenylpyruvate + Ammonia + Hydrogen peroxide (R00689, EC 1.4.3.2). Catalysed by L-amino-acid oxidase: IL4I1.
  3-Fumarylpyruvate <=> Fumarate + Pyruvate. 3-Fumarylpyruvate + H2O <=> Fumarate + Pyruvate (R01085, EC 3.7.1.5). Catalysed by acylpyruvate hydrolase: FAHD1 (101542388).
  Gentisate aldehyde <=> 2,5-Dihydroxybenzoate. 2,5-Dihydroxybenzoate + Hydrogen peroxide <=> Gentisate aldehyde + Oxygen + H2O (R02657, EC 1.2.3.1). Catalysed by aldehyde oxidase: AOX1, 101540787, 101541048.
  L-Phenylalanine <=> Phenethylamine. L-Phenylalanine <=> Phenethylamine + CO2 (R00699, EC 4.1.1.28). Catalysed by aromatic-L-amino-acid/L-tryptophan decarboxylase: DDC.
  L-Phenylalanine <=> L-Tyrosine. Tetrahydrobiopterin + L-Phenylalanine + Oxygen <=> Dihydrobiopterin + L-Tyrosine + H2O (R01795, EC 1.14.16.1). Catalysed by phenylalanine-4-hydroxylase: PAH (101554809).
  L-Tyrosine + 3,4-Dihydroxy-L-phenylalanine <=> Dopaquinone. 3,4-Dihydroxy-L-phenylalanine + L-Tyrosine + Oxygen <=> Dopaquinone + 3,4-Dihydroxy-L-phenylalanine + H2O (R02078, EC 1.14.18.1). Catalysed by tyrosinase: TYR.
  3-(4-Hydroxyphenyl)pyruvate <=> 2-Hydroxy-3-(4-hydroxyphenyl)propenoate (R03342, EC 5.3.2.1). Catalysed by phenylpyruvate tautomerase: MIF.
  Mandelonitrile <=> Prunasin. Prunasin + H2O <=> Mandelonitrile + D-Glucose (R02558, EC 3.2.1.21). Catalysed by beta-glucosidase: 101537579.
  Prunasin <=> Amygdalin. Prunasin + D-Glucose <=> Amygdalin + H2O (R02985, EC 3.2.1.21). Catalysed by beta-glucosidase: 101537579.
  Quercetin <=> Isoquercitrin. Isoquercitrin + H2O <=> Quercetin + beta-D-Glucose (R13065, EC 3.2.1.21). Catalysed by beta-glucosidase: 101537579.
  4-Coumaryl alcohol <=> p-Hydroxyphenyl lignin (R04007, EC 1.11.1.7). Catalysed by peroxiredoxin 6: PRDX6 (101546824).
  Coniferyl alcohol <=> Guaiacyl lignin (R02596, EC 1.11.1.7). Catalysed by peroxiredoxin 6: PRDX6.
  Sinapyl alcohol <=> Syringyl lignin (R03919, EC 1.11.1.7). Catalysed by peroxiredoxin 6: PRDX6.
  cis-Aconitate <=> Itaconate. cis-Aconitate <=> Itaconate + CO2 (R02243, EC 4.1.1.6). Catalysed by aconitate decarboxylase: ACOD1 (101545999).
  Citrate <=> beta-Citryl-L-glutamate. ATP + Citrate + L-Glutamate <=> ADP + Orthophosphate + beta-Citryl-L-glutamate (R10677, EC 6.3.1.17). Catalysed by beta-citrylglutamate/N-acetylaspartylglutamate synthase: RIMKLB (101554225).
  3-Phospho-D-glyceroyl phosphate <=> 2,3-Bisphospho-D-glycerate (R01662, EC 5.4.2.4). Catalysed by bisphosphoglycerate/phosphoglycerate mutase: BPGM.
  2,3-Bisphospho-D-glycerate <=> 3-Phospho-D-glycerate. 2,3-Bisphospho-D-glycerate + Protein histidine <=> 3-Phospho-D-glycerate + Protein N(tau)-phospho-L-histidine (R01516, EC 5.4.2.11). Catalysed by bisphosphoglycerate/phosphoglycerate mutase: BPGM.
  2,3-Bisphospho-D-glycerate <=> 2-Phospho-D-glycerate. 2,3-Bisphospho-D-glycerate + H2O <=> 2-Phospho-D-glycerate + Orthophosphate (R09532, EC 3.1.3.80). Catalysed by multiple inositol-polyphosphate phosphatase / 2,3-bisphosphoglycerate 3-phosphatase: MINPP1 (101559306).
  D-Ribulose 5-phosphate <=> D-Ribulose. ATP + D-Ribulose <=> ADP + D-Ribulose 5-phosphate (R01526, EC 2.7.1.47). Catalysed by D-ribulokinase: FGGY (101548487).
  GTP <=> GMP. GTP + H2O <=> GMP + Diphosphate (R00426, EC 3.6.1.9). Catalysed by ectonucleotide pyrophosphatase/phosphodiesterase family member 1/3: ENPP3, ENPP1.
  GMP <=> GDP. GDP + H2O <=> GMP + Orthophosphate (R00328, EC 3.6.1.5, 3.6.1.6). Catalysed by apyrase: ENTPD3, ENTPD1, ENTPD8; ectonucleoside triphosphate diphosphohydrolase 5/6: ENTPD6 (101538587), ENTPD5 (101545499); soluble calcium-activated nucleotidase 1: CANT1 (101556034); ectonucleoside triphosphate diphosphohydrolase 4: ENTPD4 (101538536).
  GDP <=> GTP. GTP + H2O <=> GDP + Orthophosphate (R00335, EC 3.6.1.5). Catalysed by apyrase: ENTPD3, ENTPD1, ENTPD8.
  Guanosine 3'-diphosphate 5'-triphosphate <=> Guanosine 3',5'-bis(diphosphate). Guanosine 3'-diphosphate 5'-triphosphate + H2O <=> Guanosine 3',5'-bis(diphosphate) + Orthophosphate (R03409, EC 3.6.1.11). Catalysed by exopolyphosphatase: PRUNE1 (101544372).
  Guanosine 3',5'-bis(diphosphate) <=> GDP. Guanosine 3',5'-bis(diphosphate) + H2O <=> GDP + Diphosphate (R00336, EC 3.1.7.2). Catalysed by guanosine-3',5'-bis(diphosphate) 3'-pyrophosphohydrolase: HDDC3 (101541284).
  GDP <=> GTP. GTP + Pyruvate <=> GDP + Phosphoenolpyruvate (R00430, EC 2.7.1.40). Catalysed by pyruvate kinase: PKM; pyruvate kinase isozymes R/L: PKLR.
  GTP <=> 3',5'-Cyclic GMP. GTP <=> 3',5'-Cyclic GMP + Diphosphate (R00434, EC 4.6.1.1, 4.6.1.2). Catalysed by adenylate cyclase 1: ADCY1 (101557843); adenylate cyclase 2: ADCY2 (101539413); adenylate cyclase 3: ADCY3 (101547055); adenylate cyclase 4: ADCY4 (101539776); adenylate cyclase 5: ADCY5 (101551819); adenylate cyclase 6: ADCY6 (101549131); adenylate cyclase 7: ADCY7 (101543858); adenylate cyclase 8: ADCY8 (101550559); adenylate cyclase 9: ADCY9 (101551730); adenylate cyclase 10: ADCY10 (101537843); guanylate cyclase soluble subunit alpha: GUCY1A1 (101540204), GUCY1A2 (101551906); guanylate cyclase soluble subunit beta: GUCY1B1 (101539578), 101552262; heat-stable enterotoxin receptor: GUCY2C (101542508); guanylate cyclase 2D/E: 101538539, GUCY2D (101539935); guanylate cyclase 2F: GUCY2F (101539765); atrial natriuretic peptide receptor 1: NPR1 (101547810); atrial natriuretic peptide receptor 2: NPR2 (101551968); guanylate cyclase 2G: 101538273.
  3',5'-Cyclic GMP <=> GMP. 3',5'-Cyclic GMP + H2O <=> GMP (R01234, EC 3.1.4.17, 3.1.4.35). Catalysed by rod cGMP-specific 3',5'-cyclic phosphodiesterase subunit alpha: PDE6A (101539473); cGMP-inhibited 3',5'-cyclic phosphodiesterase B: PDE3B (101554408); dual 3',5'-cyclic-AMP and -GMP phosphodiesterase 11: PDE11A (101547739); calcium/calmodulin-dependent 3',5'-cyclic nucleotide phosphodiesterase: PDE1B (101537252), PDE1A (101548180), PDE1C (101559221); rod cGMP-specific 3',5'-cyclic phosphodiesterase subunit beta: PDE6B (101556291); cone cGMP-specific 3',5'-cyclic phosphodiesterase subunit alpha': PDE6C (101543815); retinal rod rhodopsin-sensitive cGMP 3',5'-cyclic phosphodiesterase subunit delta: PDE6D (101555016); retinal rod rhodopsin-sensitive cGMP 3',5'-cyclic phosphodiesterase subunit gamma: PDE6G (101558121); retinal cone rhodopsin-sensitive cGMP 3',5'-cyclic phosphodiesterase subunit gamma: PDE6H (101541091); high affinity cGMP-specific 3',5'-cyclic phosphodiesterase 9: PDE9A (101543721); cGMP-specific 3',5'-cyclic phosphodiesterase: PDE5A (101553533); cGMP-dependent 3',5'-cyclic phosphodiesterase: PDE2A (101540587); cAMP and cAMP-inhibited cGMP 3',5'-cyclic phosphodiesterase 10: PDE10A (101555692); cGMP-inhibited 3',5'-cyclic phosphodiesterase A: PDE3A (101539074).
  Guanine <=> GMP. GMP + Diphosphate <=> Guanine + 5-Phospho-alpha-D-ribose 1-diphosphate (R01229, EC 2.4.2.8). Catalysed by hypoxanthine phosphoribosyltransferase: HPRT1 (101553311).
  Xanthine <=> Xanthosine 5'-phosphate. Xanthosine 5'-phosphate + Diphosphate <=> Xanthine + 5-Phospho-alpha-D-ribose 1-diphosphate (R02142, EC 2.4.2.8). Catalysed by hypoxanthine phosphoribosyltransferase: HPRT1.
  Xanthosine 5'-phosphate <=> Xanthosine. Xanthosine 5'-phosphate + H2O <=> Xanthosine + Orthophosphate (R02719, EC 3.1.3.5). Catalysed by 5'-nucleotidase: NT5C, NT5M, NT5C1A, NT5C2, NT5C1B; 5'-nucleotidase: NT5E.
  Xanthosine <=> Xanthine. Xanthosine + Orthophosphate <=> Xanthine + alpha-D-Ribose 1-phosphate (R02297, EC 2.4.2.1). Catalysed by purine-nucleoside phosphorylase: PNP.
  1-Methylxanthine <=> 1,7-Dimethylxanthine. 1,7-Dimethylxanthine <=> 1-Methylxanthine (R07943, EC 1.14.14.1). Catalysed by cytochrome P450 family 1 subfamily A2: 101544097.
  1,7-Dimethylxanthine <=> 1,7-Dimethyluric acid (R07945, EC 1.14.14.1). Catalysed by cytochrome P450 family 1 subfamily A2: 101544097.
  1,7-Dimethylxanthine <=> 1,7-Dimethyluric acid. 1,7-Dimethylxanthine + Oxygen + H2O <=> 1,7-Dimethyluric acid + Hydrogen peroxide (R07977, EC 1.17.3.2). Catalysed by xanthine dehydrogenase/oxidase: XDH.
  dGTP <=> dGMP. dGTP + H2O <=> dGMP + Diphosphate (R01855, EC 3.6.1.-). Catalysed by XTP/dITP diphosphohydrolase: ITPA (101544261).
  Deoxyguanosine <=> dGMP. ATP + Deoxyguanosine <=> ADP + dGMP (R01967, EC 2.7.1.113). Catalysed by deoxycitidine/deoxyadenosine/deoxyguanosine kinase: DCK (101549226); deoxyguanosine kinase: DGUOK (101547460).
  Deoxyguanosine <=> dGMP. dGMP + H2O <=> Deoxyguanosine + Orthophosphate (R01968, EC 3.1.3.5, 3.1.3.89). Catalysed by 5'-nucleotidase: NT5C, NT5M, NT5C1A, NT5C2, NT5C1B; 5'-deoxynucleotidase: HDDC2 (101543405); 5'-nucleotidase: NT5E.
  Deoxyguanosine <=> Guanine. Deoxyguanosine + Orthophosphate <=> Guanine + 2-Deoxy-D-ribose 1-phosphate (R01969, EC 2.4.2.1). Catalysed by purine-nucleoside phosphorylase: PNP.
  Dihydrofolate <=> Folate. Dihydrofolate + NAD+ <=> Folate + NADH + H+ (R02235, EC 1.5.1.3). Catalysed by dihydrofolate reductase: DHFR.
  Folate <=> Tetrahydrofolate. Tetrahydrofolate + 2 NAD+ <=> Folate + 2 NADH + 2 H+ (R00937, EC 1.5.1.3). Catalysed by dihydrofolate reductase: DHFR.
  Tetrahydrofolate <=> 10-Formyltetrahydrofolate. 10-Formyltetrahydrofolate + NADP+ + H2O <=> Tetrahydrofolate + CO2 + NADPH + H+ (R00941, EC 1.5.1.6). Catalysed by formyltetrahydrofolate dehydrogenase: ALDH1L1 (101540284), ALDH1L2 (101545100).
  Tetrahydrofolate <=> Folinic acid. Folinic acid + L-Glutamate <=> Tetrahydrofolate + N-Formyl-L-glutamate (R03189, EC 2.1.2.5). Catalysed by glutamate formiminotransferase / formiminotetrahydrofolate cyclodeaminase: FTCD.
  Folinic acid <=> 5,10-Methenyltetrahydrofolate. ATP + Folinic acid + H+ <=> ADP + Orthophosphate + 5,10-Methenyltetrahydrofolate (R02301, EC 6.3.3.2). Catalysed by 5-formyltetrahydrofolate cyclo-ligase: MTHFS (101555675).

Name of this pathway: Metabolic pathways - Sorex araneus (European shrew)
KEGG pathway sara01100
